Tyrosine, Tryptophan, and Phenylalanine Metabolism in an organism or community that the file does not name
Subsystem of ThominisUnknown (maureencarey/paradigm), a genome-scale metabolic model of an organism or community that the file does not name. It holds 16 reactions.
The model file names no subsystems; reactions are grouped by the subsystem or pathway that their identifiers have in BiGG, VMH, KEGG or MetaCyc, so a group may be only a fragment of its pathway.

1. Tyrosine transaminase (TYRTA), EC 2.6.1.9, 2.6.1.1, 2.6.1.57, 2.6.1.5
   2-Oxoglutarate + L-Tyrosine <=> 3-(4-Hydroxyphenyl)pyruvate + L-Glutamate  (cytosol)

2. Phenylalanine transaminase (PHETA1), EC 2.6.1.5, 2.6.1.57, 2.6.1.9, 2.6.1.42, 2.6.1.58, 2.6.1.1
   2-Oxoglutarate + L-Phenylalanine <=> L-Glutamate + Phenylpyruvate  (cytosol)

3. Anthranilate phosphoribosyltransferase (ANPRT), EC 2.4.2.18
   Anthranilate + 5-Phospho-alpha-D-ribose 1-diphosphate => Diphosphate + N-(5-Phospho-D-ribosyl)anthranilate  (cytosol)

4. Phosphoribosylanthranilate isomerase (irreversible) (PRAIi), EC 5.3.1.24
   N-(5-Phospho-D-ribosyl)anthranilate => 1-(2-Carboxyphenylamino)-1-deoxy-D-ribulose 5-phosphate  (cytosol)

5. Indole-3-glycerol-phosphate synthase (IGPS), EC 4.1.1.48
   1-(2-Carboxyphenylamino)-1-deoxy-D-ribulose 5-phosphate + H+ => C'-(3-Indolyl)-glycerol 3-phosphate + CO2 + H2O  (cytosol)

6. Tryptophan synthase (indoleglycerol phosphate) (TRPS1), EC 4.2.1.20
   C'-(3-Indolyl)-glycerol 3-phosphate + L-Serine => Glyceraldehyde 3-phosphate + H2O + L-Tryptophan  (cytosol)

7. 3-deoxy-D-arabino-heptulosonate 7-phosphate synthetase (DDPA), EC 2.5.1.54
   D-Erythrose 4-phosphate + H2O + Phosphoenolpyruvate => 2-Dehydro-3-deoxy-D-arabino-heptonate 7-phosphate + Phosphate  (cytosol)

8. 3-dehydroquinate synthase (DHQS), EC 4.2.3.4
   2-Dehydro-3-deoxy-D-arabino-heptonate 7-phosphate => 3-Dehydroquinate + Phosphate  (cytosol)

9. 3-dehydroquinate dehydratase, irreversible (DHQTi), EC 4.2.1.10
   3-Dehydroquinate => 3-Dehydroshikimate + H2O  (cytosol)

10. Shikimate dehydrogenase (SHK3Dr), EC 1.1.1.282, 1.1.1.25
   3-Dehydroshikimate + H+ + Nicotinamide adenine dinucleotide phosphate - reduced <=> Nicotinamide adenine dinucleotide phosphate + Shikimate  (cytosol)

11. Shikimate kinase (SHKK), EC 2.7.1.71
   ATP + Shikimate => ADP + H+ + Shikimate 5-phosphate  (cytosol)

12. 3-phosphoshikimate 1-carboxyvinyltransferase (PSCVT), EC 2.5.1.19
   Phosphoenolpyruvate + Shikimate 5-phosphate <=> 5-O-(1-Carboxyvinyl)-3-phosphoshikimate + Phosphate  (cytosol)

13. Chorismate synthase (CHORS), EC 4.2.3.5
   5-O-(1-Carboxyvinyl)-3-phosphoshikimate => Chorismate + Phosphate  (cytosol)

14. Chorismate mutase (CHORM), EC 5.4.99.5
   Chorismate => Prephenate  (cytosol)

15. Prephenate dehydratase (PPNDH), EC 4.2.1.91, 4.2.1.51
   H+ + Prephenate => CO2 + H2O + Phenylpyruvate  (cytosol)

16. Prephenate dehydrogenase (PPND), EC 1.3.1.12
   Nicotinamide adenine dinucleotide + Prephenate => 3-(4-Hydroxyphenyl)pyruvate + CO2 + Nicotinamide adenine dinucleotide - reduced  (cytosol)